Nitrogen metabolism in Escherichia coli TW09098
Subsystem of AGORA2 Escherichia coli TW09098, a genome-scale metabolic model of Escherichia coli TW09098, version 2.01. It holds 6 reactions and 3 genes.

1. carbamate hydro-lyase (CBMTHL), EC 4.2.1.104
   Cyanate + H2O -> Carbamate  (cytosol)
   Genes: ECTW09098_RS23090
   MetaNetX MNXR17227

2. carbamate hydro-lyase (CBMTHL2), EC 4.2.1.104
   Carbamate + 2 H+ <-> CO2 + Ammonium  (cytosol)
   Genes: ECTW09098_RS23090
   MetaNetX MNXR81877

3. Cyanate C-N-lyase (CYNTCNL)
   Cyanate + H+ + Bicarbonate <-> Carbamate + CO2  (cytosol)
   Genes: ECTW09098_RS23090

4. nitric oxide dioxygenase (NODOx), EC 1.14.12.17
   NADH + 2 Nitric oxide + 2 O2 -> H+ + NAD+ + 2 Nitrate  (cytosol)
   Genes: 1005519.3.3377_88.peg
   MetaNetX MNXR3849

5. nitric oxide dioxygenase (NODOy), EC 1.14.12.17
   NADPH + 2 Nitric oxide + 2 O2 -> H+ + NADP+ + 2 Nitrate  (cytosol)
   Genes: 1005519.3.3377_88.peg
   MetaNetX MNXR3850

6. Ureidoglycolate hydrolase (UGLYCH), EC 3.5.3.19
   H2O + 2 H+ + (-)-Ureidoglycolate -> CO2 + glyoxylate + 2 Ammonium  (cytosol)
   Genes: ECTW09098_RS22230
   MetaNetX MNXR84388

Genes: ECTW09098_RS23090, 1005519.3.3377_88.peg, ECTW09098_RS22230